One subsystem of Skeletal Muscle ['T1(81429)'] (ACabbia/tissueModels-distance), a genome-scale metabolic model of an organism or community that the file does not name: 8 reactions and 100 genes.
The model file names no subsystems; reactions are grouped by the subsystem or pathway that their identifiers have in BiGG, VMH, KEGG or MetaCyc, so a group may be only a fragment of its pathway.

- H2O + diphosphate(3-) → H+ + 2 phosphate in the mitochondrion. inorganic diphosphatase (EC 3.6.1.1), encoded by HGNC:28883.
- H+ + NADPH(4-) + thioredoxin disulfide → NADP(3-) + thioredoxin in the cytoplasm. thioredoxin reductase (NADPH) (EC 1.6.4.5, 1.8.1.9), encoded by HGNC:12437.
- ADP(3-) [mitochondrion] + 4 H+ [mitochondrial intermembrane space] + phosphate [mitochondrion] → ATP(4-) [mitochondrion] + H2O [mitochondrion] + 3 H+ [mitochondrion]. ATP synthase (four protons for one ATP) (EC 3.6.3.14), encoded by (HGNC:13213 and HGNC:14247 and HGNC:18799 and HGNC:8016 and HGNC:823 and HGNC:830 and HGNC:833 and HGNC:837 and HGNC:838 and HGNC:840 and HGNC:842 and HGNC:845 and HGNC:846 and HGNC:847 and HGNC:848 and HGNC:850) or (HGNC:14247 and HGNC:8016 and HGNC:823 and HGNC:830 and HGNC:833 and HGNC:837 and HGNC:838 and HGNC:840 and HGNC:841 and HGNC:845 and HGNC:846 and HGNC:847 and HGNC:848) or (HGNC:14247 and HGNC:8016 and HGNC:823 and HGNC:830 and HGNC:833 and HGNC:837 and HGNC:838 and HGNC:840 and HGNC:842 and HGNC:845 and HGNC:846 and HGNC:847 and HGNC:848) or (HGNC:14247 and HGNC:8016 and HGNC:823 and HGNC:830 and HGNC:833 and HGNC:837 and HGNC:838 and HGNC:840 and HGNC:843 and HGNC:845 and HGNC:846 and HGNC:847 and HGNC:848).
- FADH2(2-) + coenzyme Q10 → FAD + ubiquinol-10 in the mitochondrion. Complex II reaction for respiratory chain, encoded by (HGNC:3481 and HGNC:3482 and HGNC:3483) or (HGNC:3481 and HGNC:3482).
- 2 ferricytochrome c [mitochondrion] + 2 H+ [mitochondrion] + ubiquinol-10 [mitochondrion] → 2 ferrocytochrome c [mitochondrion] + 4 H+ [mitochondrial intermembrane space] + coenzyme Q10 [mitochondrion]. ubiquinol-6 cytochrome c reductase, Complex III, encoded by HGNC:12582 and HGNC:12585 and HGNC:12586 and HGNC:12587 and HGNC:12590 and HGNC:2579 and HGNC:29594 and HGNC:30862 and HGNC:30863 and HGNC:7427.
- 4 ferrocytochrome c [mitochondrion] + 7.9 H+ [mitochondrion] + dioxygen [mitochondrion] → 4 ferricytochrome c [mitochondrion] + 2 H2O [mitochondrion] + 4 H+ [mitochondrial intermembrane space]. cytochrome c oxidase, mitochondrial Complex IV, encoded by HGNC:16232 and HGNC:2265 and HGNC:2267 and HGNC:2269 and HGNC:2277 and HGNC:2279 and HGNC:2280 and HGNC:2285 and HGNC:2287 and HGNC:2288 and HGNC:2289 and HGNC:2291 and HGNC:2292 and HGNC:2294 and HGNC:24380 and HGNC:24381 and HGNC:24382 and HGNC:7419 and HGNC:7421 and HGNC:7422.
- 5 H+ [mitochondrion] + NADH(2-) [mitochondrion] + coenzyme Q10 [mitochondrion] → 4 H+ [mitochondrial intermembrane space] + NAD(1-) [mitochondrion] + ubiquinol-10 [mitochondrion]. NADH dehydrogenase, mitochondrial, encoded by (HGNC:17194 and HGNC:20371 and HGNC:20372 and HGNC:23987 and HGNC:30242 and HGNC:7455 and HGNC:7456 and HGNC:7458 and HGNC:7459 and HGNC:7460 and HGNC:7461 and HGNC:7462 and HGNC:7683 and HGNC:7684 and HGNC:7685 and HGNC:7686 and HGNC:7687 and HGNC:7688 and HGNC:7690 and HGNC:7691 and HGNC:7692 and HGNC:7693 and HGNC:7694 and HGNC:7695 and HGNC:7696 and HGNC:7697 and HGNC:7698 and HGNC:7699 and HGNC:7700 and HGNC:7701 and HGNC:7702 and HGNC:7703 and HGNC:7704 and HGNC:7705 and HGNC:7706 and HGNC:7707 and HGNC:7708 and HGNC:7710 and HGNC:7711 and HGNC:7712 and HGNC:7713 and HGNC:7714 and HGNC:7715 and HGNC:7716 and HGNC:7717 and HGNC:7719) or (HGNC:17194 and HGNC:20371 and HGNC:23987 and HGNC:30242 and HGNC:7455 and HGNC:7456 and HGNC:7458 and HGNC:7459 and HGNC:7460 and HGNC:7461 and HGNC:7462 and HGNC:7683 and HGNC:7684 and HGNC:7685 and HGNC:7686 and HGNC:7687 and HGNC:7688 and HGNC:7690 and HGNC:7691 and HGNC:7692 and HGNC:7693 and HGNC:7694 and HGNC:7695 and HGNC:7696 and HGNC:7697 and HGNC:7698 and HGNC:7699 and HGNC:7700 and HGNC:7701 and HGNC:7702 and HGNC:7703 and HGNC:7704 and HGNC:7705 and HGNC:7706 and HGNC:7707 and HGNC:7708 and HGNC:7710 and HGNC:7711 and HGNC:7712 and HGNC:7713 and HGNC:7714 and HGNC:7715 and HGNC:7716 and HGNC:7717 and HGNC:7719).
- sn-glycerol 3-phosphate(2-) + coenzyme Q10 → glycerone phosphate(2-) + ubiquinol-10 in the mitochondrion. sn-Glycerol-3-phosphate:(acceptor) 2-oxidoreductase Glycerophospholipid metabolism EC:1.1.5.3, encoded by HGNC:4456.

Genes: HGNC:28883, HGNC:12437, HGNC:3481, HGNC:3482, HGNC:3483, HGNC:13213, HGNC:14247, HGNC:18799, HGNC:8016, HGNC:823, HGNC:830, HGNC:833, HGNC:837, HGNC:838, HGNC:840, HGNC:842, HGNC:845, HGNC:846, HGNC:847, HGNC:848, HGNC:850, HGNC:841, HGNC:843, HGNC:12582, HGNC:12585, HGNC:12586, HGNC:12587, HGNC:12590, HGNC:2579, HGNC:29594, HGNC:30862, HGNC:30863, HGNC:7427, HGNC:17194, HGNC:20371, HGNC:20372, HGNC:23987, HGNC:30242, HGNC:7455, HGNC:7456, HGNC:7458, HGNC:7459, HGNC:7460, HGNC:7461, HGNC:7462, HGNC:7683, HGNC:7684, HGNC:7685, HGNC:7686, HGNC:7687, HGNC:7688, HGNC:7690, HGNC:7691, HGNC:7692, HGNC:7693, HGNC:7694, HGNC:7695, HGNC:7696, HGNC:7697, HGNC:7698, HGNC:7699, HGNC:7700, HGNC:7701, HGNC:7702, HGNC:7703, HGNC:7704, HGNC:7705, HGNC:7706, HGNC:7707, HGNC:7708, HGNC:7710, HGNC:7711, HGNC:7712, HGNC:7713, HGNC:7714, HGNC:7715, HGNC:7716, HGNC:7717, HGNC:7719, HGNC:4456, HGNC:16232, HGNC:2265, HGNC:2267, HGNC:2269, HGNC:2277, HGNC:2279, HGNC:2280, HGNC:2285, HGNC:2287, HGNC:2288, HGNC:2289, HGNC:2291, HGNC:2292, HGNC:2294, HGNC:24380, HGNC:24381, HGNC:24382, HGNC:7419, HGNC:7421, HGNC:7422

Subsystem: Oxidative Phosphorylation